Carbon fixation in photosynthetic organisms in Serratia symbiotica str. 'Cinara cedri'
Subsystem of Path2Models BMID000000141640, a genome-scale metabolic model of Serratia symbiotica str. 'Cinara cedri'. It holds 11 reactions and 8 genes.
The model assigns no subsystems; reactions are grouped by the KEGG pathway of their KEGG reaction, so a group may be only a fragment of its pathway. Arrows are two-way because the pipeline did not curate directions.

1. D-fructose-1,6-bisphosphate D-glyceraldehyde-3-phosphate-lyase (glycerone-phosphate-forming) (MNXR2184_i), EC 4.1.2.13
   D-fructofuranose 1,6-bisphosphate(4-) <-> D-glyceraldehyde 3-phosphate + glycerone phosphate  (intracellular)
   Genes: SCc_186
   KEGG R01068, R01070

2. D-glyceraldehyde-3-phosphate:NAD+ oxidoreductase (phosphorylating) (MNXR2549_i), EC 1.2.1.12, 1.2.1.13, 1.2.1.59
   H(+) + NADH(2-) + 3-phosphonato-D-glyceroyl phosphate(4-) <-> D-glyceraldehyde 3-phosphate + NAD(+) + phosphate  (intracellular)
   Genes: SCc_448
   KEGG R01061

3. D-glyceraldehyde-3-phosphate aldose-ketose-isomerase (MNXR5115_i), EC 5.3.1.1
   glycerone phosphate <-> D-glyceraldehyde 3-phosphate  (intracellular)
   Genes: SCc_676
   KEGG R01015

4. Sedoheptulose-7-phosphate:D-glyceraldehyde-3-phosphate glycolaldehyde transferase (MNXR56324_i), EC 2.2.1.1
   sedoheptulose 7-phosphate(2-) + D-glyceraldehyde 3-phosphate <-> D-xylulose 5-phosphate(2-) + D-ribose 5-phosphate  (intracellular)
   Genes: SCc_184
   KEGG R01641

5. D-ribose-5-phosphate aldose-ketose-isomerase (MNXR55894_i), EC 5.3.1.20, 5.3.1.6
   D-ribulose 5-phosphate(2-) <-> D-ribose 5-phosphate  (intracellular)
   Genes: SCc_187
   KEGG R01056

6. D-Ribulose-5-phosphate 3-epimerase (MNXR4653_i), EC 5.1.3.1
   D-xylulose 5-phosphate(2-) <-> D-ribulose 5-phosphate(2-)  (intracellular)
   Genes: SCc_636
   KEGG R01529

7. D-Fructose 6-phosphate:D-glyceraldehyde-3-phosphate glycolaldehyde transferase (MNXR35646_i), EC 2.2.1.1
   D-xylulose 5-phosphate(2-) + D-erythrose 4-phosphate(2-) <-> D-glyceraldehyde 3-phosphate + beta-D-fructofuranose 6-phosphate(2-)  (intracellular)
   Genes: SCc_184
   KEGG R01067, R01830

8. D-glyceraldehyde-3-phosphate:NADP+ oxidoreductase (phosphorylating) (MNXR2550_i), EC 1.2.1.13, 1.2.1.59
   H(+) + 3-phosphonato-D-glyceroyl phosphate(4-) + NADPH <-> NADP(+) + D-glyceraldehyde 3-phosphate + phosphate  (intracellular)
   Genes: SCc_448
   KEGG R01063

9. D-Fructose-1,6-bisphosphate 1-phosphohydrolase (MNXR39683_i), EC 3.1.3.11
   H2O + D-fructofuranose 1,6-bisphosphate(4-) <-> beta-D-fructofuranose 6-phosphate(2-) + phosphate  (intracellular)
   Genes: SCc_678
   KEGG R00762, R04780

10. Sedoheptulose 1,7-bisphosphate D-glyceraldehyde-3-phosphate-lyase (MNXR2186_i), EC 4.1.2.-, 4.1.2.13
   D-erythrose 4-phosphate(2-) + glycerone phosphate <-> sedoheptulose 1,7-bisphosphate(4-)  (intracellular)
   Genes: SCc_186
   KEGG R01829

11. ATP:3-phospho-D-glycerate 1-phosphotransferase (MNXR4189_i), EC 2.7.2.3
   3-phosphonato-D-glyceroyl phosphate(4-) + ADP <-> 3-phospho-D-glycerate + ATP  (intracellular)
   Genes: SCc_185
   KEGG R01512